Glutathione metabolism in Synechococcus elongatus PCC 7942 = FACHB-805
Subsystem of syneco_glucose_bofdat (SBGlab/GEM-Synechococcus-elongatus-PCC-7942-iMS837), a genome-scale metabolic model of Synechococcus elongatus PCC 7942 = FACHB-805. It holds 3 reactions and 4 genes.
The model file names no subsystems; reactions are grouped by the subsystem or pathway that their identifiers have in BiGG, VMH, KEGG or MetaCyc, so a group may be only a fragment of its pathway.

reaction | equation | compartment | EC | gene rule | PMID
Glutathione hydrolase | Glutathione + H2O => Cys-Gly + L-Glutamate | cytosol | - | Synpcc7942_0185 or Synpcc7942_B2624 | -
Glutathione peridoxase | 2 Glutathione + H2O2 => Glutathione disulfide + 2 H2O | cytosol | 1.11.1.9 | Synpcc7942_1214 | -
5-oxoprolinase (ATP-hydrolyzing) | 5-Oxoproline + ATP + 2 H2O => ADP + L-Glutamate + H+ + Orthophosphate | cytosol | 3.5.2.9 | Synpcc7942_2390 | -

Genes: Synpcc7942_0185, Synpcc7942_B2624, Synpcc7942_1214, Synpcc7942_2390